One subsystem of CH (cumbof/muODE), a genome-scale metabolic model of an organism or community that the file does not name: 3 reactions and 4 genes.

- CoA + 2-Oxobutyrate → Formate + Propionyl-CoA in the cytosol. propanoyl-CoA:formate C-propanoyltransferase (EC 2.3.1.-, 2.3.1.54), encoded by CP036523_1_1944.
- Pyruvate + CoA → Acetyl-CoA + Formate in the cytosol. Acetyl-CoA:formate C-acetyltransferase (EC 2.3.1.54), encoded by CP036523_1_1944 or CP036523_1_294 or CP036523_1_409 or CP036523_1_912.
- H+ + CO2 + Acetyl-CoA + 2 Reducedferredoxin ⇌ Pyruvate + CoA + 2 Oxidizedferredoxin in the cytosol. pyruvate ferredoxin oxidoreductase (EC 1.2.7.1), no gene assigned.

Genes: CP036523_1_1944, CP036523_1_294, CP036523_1_409, CP036523_1_912

Subsystem: reductive monocarboxylic acid cycle